1496.3138.PATRIC.KEGGprot.bhi (csbl/cdifficile_diet_interactions): Taurine and hypotaurine metabolism
Organism: an organism or community that the file does not name
3 reactions and 5 genes.
The model file names no subsystems; reactions are grouped by the subsystem or pathway that their identifiers have in BiGG, VMH, KEGG or MetaCyc, so a group may be only a fragment of its pathway.
Gene identifiers with a prefix, such as cdc:CD196_2524, appear to be sequence matches in KEGG and can belong to other species.

- Phosphate + Acetyl-CoA ⇌ Acetylphosphate + CoA in the cytosol. Acetyl-Coa:Phosphate Acetyltransferase (EC 2.3.1.8), encoded by cdc:CD196_2524 or pdc:CDIF630_02124 or rtg:NCTC13098_06494.
- ATP + Acetate ⇌ ADP + Acetylphosphate in the cytosol. Acetate Kinase (Ec:2.7.2.1) (EC 2.7.2.15), encoded by cdf:CD630_11750.
- Taurine + (5-L-Glutamyl)-peptide ⇌ 5-Glutamyl-taurine + Peptide in the cytosol. (5-L-Glutamyl)-Peptide:Taurine 5-Glutamyltransferase (EC 2.3.2.2), encoded by cdf:CD630_15340.

Genes: cdc:CD196_2524, pdc:CDIF630_02124, rtg:NCTC13098_06494, cdf:CD630_15340, cdf:CD630_11750